One subsystem of KBase model GCF_000008305.1, a genome-scale metabolic model of Mesoplasma florum L1: 17 reactions and 20 genes.
The model file names no subsystems; reactions are grouped by the subsystem or pathway that their identifiers have in BiGG, VMH, KEGG or MetaCyc, so a group may be only a fragment of its pathway.

1. Salicin 6-phosphate glucohydrolase, EC 3.2.1.86
   H2O + Salicin-6P -> beta-D-Glucose 6-phosphate + Saligenin  (cytosol)
   Genes: MFL_RS03280 and MFL_RS00060 and MFL_RS00045 and MFL_RS00055 and MFL_RS03290 and MFL_RS00170 and MFL_RS02280 and MFL_RS01640

2. beta-D-Glucose 6-phosphate ketol-isomerase, EC 5.3.1.9
   beta-D-Glucose 6-phosphate <-> D-fructose-6-phosphate  (cytosol)
   Genes: MFL_RS01340

3. alpha-D-Glucose 6-phosphate ketol-isomerase, EC 5.1.3.15, 5.3.1.9
   D-glucose-6-phosphate <-> beta-D-Glucose 6-phosphate  (cytosol)
   Genes: MFL_RS01340

4. D-Glyceraldehyde-3-phosphate:NAD+ oxidoreductase(phosphorylating), EC 1.2.1.12, 1.2.1.59
   NAD + Phosphate + Glyceraldehyde3-phosphate <-> NADH + H+ + 1,3-Bisphospho-D-glycerate  (cytosol)
   Genes: gap

5. ATP:3-phospho-D-glycerate 1-phosphotransferase, EC 2.7.2.3
   ATP + 3-Phosphoglycerate <-> ADP + 1,3-Bisphospho-D-glycerate  (cytosol)
   Genes: MFL_RS03085

6. (S)-Lactate:NAD+ oxidoreductase, EC 1.1.1.27
   NAD + L-Lactate <-> NADH + Pyruvate + H+  (cytosol)
   Genes: MFL_RS03190

7. ATP:pyruvate 2-O-phosphotransferase, EC 2.7.1.40
   ATP + Pyruvate <-> ADP + Phosphoenolpyruvate + H+  (cytosol)
   Genes: pyk

8. 2-phospho-D-glycerate hydro-lyase (phosphoenolpyruvate-forming), EC 4.2.1.11
   2-Phospho-D-glycerate <-> H2O + Phosphoenolpyruvate  (cytosol)
   Genes: eno

9. ITP:oxaloacetate carboxy-lyase (adding ITP; phosphoenolpyruvate-forming), EC 4.1.1.32
   CO2 + Phosphoenolpyruvate + IDP -> Oxaloacetate + ITP  (cytosol)

10. pyruvate:thiamin diphosphate acetaldehydetransferase (decarboxylating), EC 1.2.4.1, 2.2.1.6, 4.1.1.1
   Pyruvate + TPP + H+ -> CO2 + 2-Hydroxyethyl-ThPP  (cytosol)
   Genes: pdhA and MFL_RS00200

11. 2-(alpha-Hydroxyethyl)thiamine diphosphate:lipoamide, EC 1.2.4.1
   Lipoamide + 2-Hydroxyethyl-ThPP <-> TPP + S-Acetyldihydrolipoamide  (cytosol)
   Genes: pdhA and MFL_RS00200

12. acetyl-CoA:enzyme N6-(dihydrolipoyl)lysine S-acetyltransferase, EC 2.3.1.12
   Acetyl-CoA + Dihydrolipoamide <-> CoA + S-Acetyldihydrolipoamide  (cytosol)
   Genes: MFL_RS00205

13. D-glyceraldehyde-3-phosphate aldose-ketose-isomerase, EC 5.3.1.1
   Glyceraldehyde3-phosphate <-> Glycerone-phosphate  (cytosol)
   Genes: tpiA

14. Arbutin 6-phosphate glucohydrolase, EC 3.2.1.86
   H2O + Arbutin-6P -> Quinol + beta-D-Glucose 6-phosphate  (cytosol)
   Genes: MFL_RS03280 and MFL_RS00060 and MFL_RS00045 and MFL_RS00055 and MFL_RS03290 and MFL_RS00170 and MFL_RS02280 and MFL_RS01640

15. 2-Phospho-D-glycerate 2,3-phosphomutase, EC 5.4.2.1, 5.4.2.11, 5.4.2.12
   2-Phospho-D-glycerate <-> 3-Phosphoglycerate  (cytosol)
   Genes: gpmI

16. D-glyceraldehyde 3-phosphate:NADP+ oxidoreductase, EC 1.2.1.9
   H2O + NADP + Glyceraldehyde3-phosphate -> NADPH + 2 H+ + 3-Phosphoglycerate  (cytosol)
   Genes: MFL_RS01365

17. alpha-D-Glucose 1-phosphate 1,6-phosphomutase, EC 5.4.2.2, 5.4.2.5
   D-glucose-6-phosphate -> Glucose-1-phosphate  (cytosol)

Genes: pdhA, MFL_RS00200, pyk, MFL_RS03280, MFL_RS00060, MFL_RS00045, MFL_RS00055, MFL_RS03290, MFL_RS00170, MFL_RS02280, MFL_RS01640, gap, MFL_RS01340, MFL_RS03190, tpiA, MFL_RS00205, MFL_RS03085, gpmI, eno, MFL_RS01365

Subsystem: Glycolysis / Gluconeogenesis